One subsystem of Path2Models BMID000000142294, a genome-scale metabolic model of Methanolobus psychrophilus R15: 31 reactions and 24 genes.
The model assigns no subsystems; reactions are grouped by the KEGG pathway of their KEGG reaction, so a group may be only a fragment of its pathway. Arrows are two-way because the pipeline did not curate directions.

1. L-tyrosine:2-oxoglutarate aminotransferase, EC 2.6.1.1, 2.6.1.5, 2.6.1.57, 2.6.1.9
   2-oxoglutarate + L-tyrosine zwitterion <=> 3-(4-hydroxyphenyl)pyruvate + L-glutamate  (intracellular)
   Genes: Mpsy_1624 or Mpsy_2918 or Mpsy_2325

2. Prephenate:NAD+ oxidoreductase(decarboxylating), EC 1.3.1.12, 1.3.1.43, 1.3.1.52
   prephenate + NAD(+) <=> NADH(2-) + CO(2) + 3-(4-hydroxyphenyl)pyruvate  (intracellular)
   Genes: Mpsy_1422

3. Prephenate:NADP+ oxidoreductase(decarboxylating), EC 1.3.1.13, 1.3.1.43
   CO(2) + 3-(4-hydroxyphenyl)pyruvate + NADPH <=> NADP(+) + prephenate  (intracellular)
   Genes: Mpsy_1422

4. Shikimate:NADP+ 3-oxidoreductase, EC 1.1.1.25, 1.1.1.282
   H(+) + NADPH + 3-Dehydroshikimate <=> NADP(+) + shikimate  (intracellular)
   Genes: Mpsy_1421

5. ATP:shikimate 3-phosphotransferase, EC 2.7.1.71
   H(+) + 3-phosphoshikimate + ADP <=> ATP + shikimate  (intracellular)
   Genes: Mpsy_2432 or Mpsy_2764

6. Shikimate:pyrroloquinoline-quinone 3-oxidoreductase, EC 1.1.5.8, 1.1.99.25
   3-Dehydroshikimate + pyrroloquinoline quinol(3-) <=> pyrroloquinoline quinone + shikimate  (intracellular)
   Genes: Mpsy_1421

7. shikimate:NAD+ 3-oxidoreductase, EC 1.1.1.-, 1.1.1.25, 1.1.1.282
   H(+) + NADH(2-) + 3-Dehydroshikimate <=> shikimate + NAD(+)  (intracellular)
   Genes: Mpsy_1421

8. R08569, EC 1.4.1.-, 1.4.1.24
   H2O + 2-amino-2,3,7-trideoxy-D-lyxo-hept-6-ulosonate + NAD(+) <=> H(+) + NADH(2-) + NH4(+) + (-)-3-dehydroquinate  (intracellular)
   Genes: Mpsy_1419

9. 3-Dehydroquinate hydro-lyase, EC 4.2.1.10
   H2O + 3-Dehydroshikimate <=> (-)-3-dehydroquinate  (intracellular)
   Genes: Mpsy_1420

10. L-phenylalanine:NAD+ oxidoreductase (deaminating), EC 1.4.1.20, 1.4.1.9
   H2O + NAD(+) + L-phenylalanine <=> H(+) + NADH(2-) + NH4(+) + keto-phenylpyruvate  (intracellular)
   Genes: Mpsy_1624 or Mpsy_2325 or Mpsy_2918

11. chorismate pyruvate-lyase (amino-accepting; anthranilate-forming), EC 4.1.3.27
   H(+) + anthranilate + H2O + pyruvate <=> NH4(+) + chorismate(2-)  (intracellular)
   Genes: Mpsy_2046 or Mpsy_2047

12. 5-O-(1-Carboxyvinyl)-3-phosphoshikimate phosphate-lyase (chorismate-forming), EC 4.2.3.5
   chorismate(2-) + phosphate <=> 5-O-(1-carboxylatovinyl)-3-phosphonatoshikimate  (intracellular)
   Genes: Mpsy_0388

13. Phosphoenolpyruvate:3-phosphoshikimate 5-O-(1-carboxyvinyl)-transferase, EC 2.5.1.19
   3-phosphoshikimate + phosphoenolpyruvate <=> 5-O-(1-carboxylatovinyl)-3-phosphonatoshikimate + phosphate  (intracellular)
   Genes: Mpsy_0826

14. Chorismate pyruvate-lyase (amino-accepting), EC 4.1.3.27
   H(+) + anthranilate + pyruvate + L-glutamate <=> chorismate(2-) + L-glutamine zwitterion  (intracellular)
   Genes: Mpsy_2046 or Mpsy_2047

15. Chorismate pyruvatemutase, EC 5.4.99.5
   chorismate(2-) <=> prephenate  (intracellular)
   Genes: Mpsy_2765

16. prephenate hydro-lyase (decarboxylating; phenylpyruvate-forming), EC 1.3.1.12, 4.2.1.51, 4.2.1.91
   H(+) + prephenate <=> CO(2) + H2O + keto-phenylpyruvate  (intracellular)
   Genes: Mpsy_0113

17. 1-(2-Carboxyphenylamino)-1-deoxy-D-ribulose-5-phosphate carboxy-lyase(cyclizing), EC 4.1.1.48
   H(+) + 1-(2-carboxylatophenylamino)-1-deoxy-D-ribulose 5-phosphate(3-) <=> CO(2) + H2O + (1S,2R)-1-C-(indol-3-yl)glycerol 3-phosphate(2-)  (intracellular)
   Genes: Mpsy_0486

18. L-serine hydro-lyase [adding 1-C-(indol-3-yl)glycerol 3-phosphate; L-tryptophan and glyceraldehyde-3-phosphate-forming], EC 4.2.1.20
   H2O + D-glyceraldehyde 3-phosphate + L-tryptophan zwitterion <=> L-serine + (1S,2R)-1-C-(indol-3-yl)glycerol 3-phosphate(2-)  (intracellular)
   Genes: Mpsy_0487 or Mpsy_0488 or Mpsy_2700

19. (1S,2R)-1-C-(indol-3-yl)glycerol 3-phosphate D-glyceraldehyde-3-phosphate-lyase, EC 4.1.2.8, 4.2.1.20
   indole + D-glyceraldehyde 3-phosphate <=> (1S,2R)-1-C-(indol-3-yl)glycerol 3-phosphate(2-)  (intracellular)
   Genes: Mpsy_0488

20. L-serine hydro-lyase (adding indole; L-tryptophan-forming), EC 4.2.1.122, 4.2.1.20
   H2O + L-tryptophan zwitterion <=> indole + L-serine  (intracellular)
   Genes: Mpsy_0487 or Mpsy_2700 or Mpsy_0488

21. L-arogenate hydro-lyase (decarboxylating; L-phenylalanine-forming), EC 4.2.1.51, 4.2.1.91
   H(+) + L-arogenate(1-) <=> CO(2) + H2O + L-phenylalanine  (intracellular)
   Genes: Mpsy_0113

22. L-Phenylalanine:2-oxoglutarate aminotransferase, EC 2.6.1.1, 2.6.1.24, 2.6.1.42, 2.6.1.5, 2.6.1.57, 2.6.1.58, 2.6.1.60, 2.6.1.7, 2.6.1.9
   2-oxoglutarate + L-phenylalanine <=> keto-phenylpyruvate + L-glutamate  (intracellular)
   Genes: Mpsy_2325 or Mpsy_1624 or Mpsy_2918

23. L-Phenylalanine:oxygen oxidoreductase (deaminating), EC 1.4.3.2
   H2O + dioxygen + L-phenylalanine <=> NH4(+) + keto-phenylpyruvate + hydrogen peroxide  (intracellular)
   Genes: Mpsy_1624 or Mpsy_2325 or Mpsy_2918

24. L-Tyrosine:oxygen oxidoreductase (deaminating), EC 1.4.3.2
   H(+) + H2O + dioxygen + L-tyrosine zwitterion <=> H(+) + NH4(+) + 3-(4-hydroxyphenyl)pyruvate + hydrogen peroxide  (intracellular)
   Genes: Mpsy_1624 or Mpsy_2325 or Mpsy_2918

25. L-tyrosine:pyruvate aminotransferase, EC 2.6.1.58
   pyruvate + L-tyrosine zwitterion <=> 3-(4-hydroxyphenyl)pyruvate + L-alanine zwitterion  (intracellular)
   Genes: Mpsy_1624 or Mpsy_2325 or Mpsy_2918

26. L-phenylalanine:pyruvate aminotransferase, EC 2.6.1.58
   pyruvate + L-phenylalanine <=> keto-phenylpyruvate + L-alanine zwitterion  (intracellular)
   Genes: Mpsy_1624 or Mpsy_2325 or Mpsy_2918

27. N-(5-Phospho-D-ribosyl)anthranilate:pyrophosphate phosphoribosyl-transferase, EC 2.4.2.18
   anthranilate + 5-phosphoribosyl diphosphate <=> diphosphate(3-) + N-(5-phosphonato-beta-D-ribosyl)anthranilate  (intracellular)
   Genes: Mpsy_2049

28. N-(5-Phospho-beta-D-ribosyl)anthranilate ketol-isomerase, EC 5.3.1.24
   N-(5-phosphonato-beta-D-ribosyl)anthranilate <=> 1-(2-carboxylatophenylamino)-1-deoxy-D-ribulose 5-phosphate(3-)  (intracellular)
   Genes: Mpsy_2048

29. R08568, EC 2.2.1.10
   2-amino-2,3,7-trideoxy-D-lyxo-hept-6-ulosonate + 2,3-dioxopropyl phosphate <=> 1-deoxy-D-threo-hexo-2,5-diulose 6-phosphate + L-aspartate 4-semialdehyde  (intracellular)
   Genes: Mpsy_1418 or Mpsy_1446

30. 6-deoxy-5-ketofructose 1-phosphate synthase, EC 2.2.1.11
   methylglyoxal + D-fructofuranose 1-phosphate(2-) <=> 1-deoxy-D-threo-hexo-2,5-diulose 6-phosphate + D-glyceraldehyde  (intracellular)
   Genes: Mpsy_1203

31. 2-oxopropanal:D-fructose 1,6-bisphosphate glycerone-phosphotransferase, EC 2.2.1.11
   methylglyoxal + D-fructofuranose 1,6-bisphosphate(4-) <=> 1-deoxy-D-threo-hexo-2,5-diulose 6-phosphate + D-glyceraldehyde 3-phosphate  (intracellular)
   Genes: Mpsy_1203

Genes: Mpsy_0487, Mpsy_0488, Mpsy_2700, Mpsy_1624, Mpsy_2918, Mpsy_2325, Mpsy_0388, Mpsy_0486, Mpsy_2048, Mpsy_2049, Mpsy_2046, Mpsy_2047, Mpsy_2765, Mpsy_0113, Mpsy_1422, Mpsy_0826, Mpsy_2432, Mpsy_2764, Mpsy_1421, Mpsy_1420, Mpsy_1419, Mpsy_1418, Mpsy_1446, Mpsy_1203

Subsystem: Phenylalanine, tyrosine and tryptophan biosynthesis